Drug metabolism - cytochrome P450 in Haemophilus influenzae 2019
Subsystem of 1232659.5 (emmamglass/PATHGENN), a genome-scale metabolic model of Haemophilus influenzae 2019. It holds 4 reactions and 3 genes.
The model file names no subsystems; reactions are grouped by the subsystem or pathway that their identifiers have in BiGG, VMH, KEGG or MetaCyc, so a group may be only a fragment of its pathway.
Identifiers like hiq:CGSHiGG_03525 are KEGG genes, often of other species, which seem to stand in for this genome's matching genes.

1. 2-phenyl-1,3-propanediol monocarbamate:NAD+ oxidoreductase (rxn11834_c), EC 1.1.1.1
   2-Phenyl-1,3-propanediol monocarbamate + NAD <-> 3-Carbamoyl-2-phenylpropionaldehyde + NADH + H+  (cytosol)
   Genes: hiq:CGSHiGG_03525

2. 4-hydroxy-5-phenyltetrahydro-1,3-oxazin-2-one:NAD+ oxidoreductase (rxn11838_c), EC 1.1.1.1
   4-Hydroxy-5-phenyltetrahydro-1,3-oxazin-2-one + NAD -> 5-Phenyl-1,3-oxazinane-2,4-dione + NADH + H+  (cytosol)
   Genes: hiq:CGSHiGG_03525

3. alcophosphamide:NAD+ oxidoreductase (rxn11809_c), EC 1.1.1.1
   Aldophosphamide + NADH + H+ <-> Alcophosphamide + NAD  (cytosol)
   Genes: hiq:CGSHiGG_03525

4. 4-Glutathionyl Cyclophosphamide Hydrolase (rxn11808_c), EC 2.5.1.18
   GSH + Aldophosphamide <-> 4-Glutathionyl cyclophosphamide + H2O  (cytosol)
   Genes: hiw:NTHI477_01139 or cmp:Cha6605_2176